Borrelia_burgdorferi_B31_SEED_model (yw595/SEED): Arginine and proline metabolism
Organism: Borreliella burgdorferi B31
3 reactions and 1 gene.
The model file names no subsystems; reactions are grouped by the subsystem or pathway that their identifiers have in BiGG, VMH, KEGG or MetaCyc, so a group may be only a fragment of its pathway.

reaction | equation | compartment | EC | gene rule | PMID
rxn00467: L-Ornithine:2-oxo-acid aminotransferase | 2-Oxoglutarate + Ornithine <=> L-Glutamate + L-Glutamate5-semialdehyde | cytosol | 2.6.1.13 | GAPFILLING | -
rxn00183: L-Glutamate 5-semialdehyde:NAD+ oxidoreductase | H2O + NAD + L-Glutamate5-semialdehyde <=> NADH + L-Glutamate + 2 H+ | cytosol | 1.5.1.12 | GAPFILLING | -
rxn02374: L-glutamate 5-semialdehyde dehydratase (spontaneous) | L-Glutamate5-semialdehyde => H2O + H+ + 1-Pyrroline-5-carboxylate | cytosol | - | none (spontaneous) | -